Pathway: 2-Oxocarboxylic acid metabolism - Paenarthrobacter sp. GOM3
KEGG pathway pago01210
Organism: Paenarthrobacter sp. GOM3 (Prokaryotes > Bacteria > Actinomycetota > Paenarthrobacter)
Projected from a reference pathway through KEGG orthologs, so not all of it need apply to this organism.
Class: Pathway map

2-Oxocarboxylic acids, also called 2-oxo acids and alpha-keto acids, are the most elementary set of metabolites that includes pyruvate (2-oxopropanoate), 2-oxobutanoate, oxaloacetate (2-oxosuccinate) and 2-oxoglutarate. This diagram illustrates the architecture of chain extension and modification reaction modules for 2-oxocarboxylic acids. The chain extension module RM001 is a tricarboxylic pathway where acetyl-CoA derived carbon is used to extend the chain length by one. The chain modification modules RM002 (including RM032) and RM033, together with a reductive amination step (RC00006 or RC00036), generate basic and branched-chain amino acids, respectively. The modification module RM030 is used in the biosynthesis of glucosinolates, a class of plant secondary metabolites, for conversion to oxime followed by addition of thio-glucose moiety. Furthermore, the chain extension from 2-oxoadipate to 2-oxosuberate is followed by coenzyme B biosynthesis in methonogenic archaea.

## Valine/isoleucine biosynthesis, pyruvate => valine / 2-oxobutanoate => isoleucine (module M00019, complete in this genome)
(1) Pyruvate => (S)-2-Acetolactate. (S)-2-Acetolactate + CO2 <=> 2 Pyruvate (R00226, EC 2.2.1.6). Catalysed by acetolactate synthase I/II/III large subunit: IRJ34_05165, IRJ34_12615; acetolactate synthase I/III small subunit: ilvN (IRJ34_12610).
(2) (S)-2-Acetolactate <=> 3-Hydroxy-3-methyl-2-oxobutanoic acid (R05071, EC 1.1.1.86). Catalysed by ketol-acid reductoisomerase: ilvC (IRJ34_12605).
(3) 3-Hydroxy-3-methyl-2-oxobutanoic acid => (R)-2,3-Dihydroxy-3-methylbutanoate. (R)-2,3-Dihydroxy-3-methylbutanoate + NADP+ <=> 3-Hydroxy-3-methyl-2-oxobutanoic acid + NADPH + H+ (R04440, EC 1.1.1.86). Catalysed by ketol-acid reductoisomerase: ilvC.
  Alternative to steps 2-3: (S)-2-Acetolactate => (R)-2,3-Dihydroxy-3-methylbutanoate. (R)-2,3-Dihydroxy-3-methylbutanoate + NADP+ <=> (S)-2-Acetolactate + NADPH + H+ (R04439, EC 1.1.1.86). Catalysed by ketol-acid reductoisomerase: ilvC.
(4) (R)-2,3-Dihydroxy-3-methylbutanoate => 3-Methyl-2-oxobutanoic acid. (R)-2,3-Dihydroxy-3-methylbutanoate <=> 3-Methyl-2-oxobutanoic acid + H2O (R04441, EC 4.2.1.9). Catalysed by dihydroxy-acid dehydratase: ilvD (IRJ34_01550), ilvD (IRJ34_12620).
(5) 3-Methyl-2-oxobutanoic acid <=> L-Valine. L-Valine + 2-Oxoglutarate <=> 3-Methyl-2-oxobutanoic acid + L-Glutamate (R01214, EC 2.6.1.42). Catalysed by branched-chain amino acid aminotransferase: IRJ34_12555.
(6) New starting compound: 2-Oxobutanoate => (S)-2-Aceto-2-hydroxybutanoate. Pyruvate + 2-Oxobutanoate <=> (S)-2-Aceto-2-hydroxybutanoate + CO2 (R08648, EC 2.2.1.6). Catalysed by acetolactate synthase I/II/III large subunit: IRJ34_05165, IRJ34_12615; acetolactate synthase I/III small subunit: ilvN.
(7) (S)-2-Aceto-2-hydroxybutanoate <=> (R)-3-Hydroxy-3-methyl-2-oxopentanoate (R05069, EC 1.1.1.86). Catalysed by ketol-acid reductoisomerase: ilvC.
(8) (R)-3-Hydroxy-3-methyl-2-oxopentanoate => (R)-2,3-Dihydroxy-3-methylpentanoate. (R)-2,3-Dihydroxy-3-methylpentanoate + NADP+ <=> (R)-3-Hydroxy-3-methyl-2-oxopentanoate + NADPH + H+ (R05068, EC 1.1.1.86). Catalysed by ketol-acid reductoisomerase: ilvC.
(9) (R)-2,3-Dihydroxy-3-methylpentanoate => (S)-3-Methyl-2-oxopentanoic acid. (R)-2,3-Dihydroxy-3-methylpentanoate <=> (S)-3-Methyl-2-oxopentanoic acid + H2O (R05070, EC 4.2.1.9). Catalysed by dihydroxy-acid dehydratase: ilvD.
(10) (S)-3-Methyl-2-oxopentanoic acid <=> L-Isoleucine. L-Isoleucine + 2-Oxoglutarate <=> (S)-3-Methyl-2-oxopentanoic acid + L-Glutamate (R02199, EC 2.6.1.42). Catalysed by branched-chain amino acid aminotransferase: IRJ34_12555.

## Citrate cycle, first carbon oxidation, oxaloacetate => 2-oxoglutarate (module M00010, complete in this genome)
(1) Oxaloacetate + Acetyl-CoA => Citrate. Citrate + CoA <=> Acetyl-CoA + H2O + Oxaloacetate (R00351, EC 2.3.3.1, 2.3.3.5). Catalysed by citrate synthase: IRJ34_14015; 2-methylcitrate synthase: IRJ34_08315.
(2) Citrate => Isocitrate. Citrate <=> cis-Aconitate + H2O (R01325, EC 4.2.1.3). Catalysed by aconitate hydratase A / 2-methylisocitrate dehydratase: acnA (IRJ34_08960). Then: Isocitrate <=> cis-Aconitate + H2O (R01900, EC 4.2.1.3). Catalysed by aconitate hydratase A / 2-methylisocitrate dehydratase: acnA. Alternatively: Citrate <=> Isocitrate (R01324, EC 4.2.1.3). Catalysed by aconitate hydratase A / 2-methylisocitrate dehydratase: acnA.
(3) Isocitrate => 2-Oxoglutarate. Isocitrate + NADP+ <=> Oxalosuccinate + NADPH + H+ (R01899, EC 1.1.1.42). Catalysed by isocitrate dehydrogenase: IRJ34_05810. Then: Oxalosuccinate <=> 2-Oxoglutarate + CO2 (R00268, EC 1.1.1.42). Catalysed by isocitrate dehydrogenase: IRJ34_05810. Alternatively: Isocitrate + NADP+ <=> 2-Oxoglutarate + CO2 + NADPH + H+ (R00267, EC 1.1.1.42). Catalysed by isocitrate dehydrogenase: IRJ34_05810.

## Ornithine biosynthesis, glutamate => ornithine (module M00028, complete in this genome)
(1) L-Glutamate => N-Acetyl-L-glutamate. Acetyl-CoA + L-Glutamate <=> CoA + N-Acetyl-L-glutamate (R00259, EC 2.3.1.1). Catalysed by amino-acid N-acetyltransferase: IRJ34_00770; glutamate N-acetyltransferase / amino-acid N-acetyltransferase: argJ (IRJ34_08180).
(2) N-Acetyl-L-glutamate => N-Acetyl-L-glutamate 5-phosphate. ATP + N-Acetyl-L-glutamate <=> ADP + N-Acetyl-L-glutamate 5-phosphate (R02649, EC 2.7.2.8). Catalysed by acetylglutamate kinase: argB (IRJ34_08185).
(3) N-Acetyl-L-glutamate 5-phosphate => N-Acetyl-L-glutamate 5-semialdehyde. N-Acetyl-L-glutamate 5-semialdehyde + Orthophosphate + NADP+ <=> N-Acetyl-L-glutamate 5-phosphate + NADPH + H+ (R03443, EC 1.2.1.38). Catalysed by N-acetyl-gamma-glutamyl-phosphate reductase: argC (IRJ34_08175).
(4) N-Acetyl-L-glutamate 5-semialdehyde => N-Acetylornithine. N-Acetylornithine + 2-Oxoglutarate <=> N-Acetyl-L-glutamate 5-semialdehyde + L-Glutamate (R02283, EC 2.6.1.11). Catalysed by acetylornithine/N-succinyldiaminopimelate aminotransferase: IRJ34_08190.
(5) N-Acetylornithine => L-Ornithine. N-Acetylornithine + L-Glutamate <=> L-Ornithine + N-Acetyl-L-glutamate (R02282, EC 2.3.1.35). Catalysed by glutamate N-acetyltransferase / amino-acid N-acetyltransferase: argJ.

## Leucine biosynthesis, 2-oxoisovalerate => 2-oxoisocaproate (module M00432, complete in this genome)
(1) 3-Methyl-2-oxobutanoic acid + Acetyl-CoA => alpha-Isopropylmalate. alpha-Isopropylmalate + CoA <=> Acetyl-CoA + 3-Methyl-2-oxobutanoic acid + H2O (R01213, EC 2.3.3.13). Catalysed by 2-isopropylmalate synthase: leuA (IRJ34_11240), IRJ34_17120.
(2) alpha-Isopropylmalate => (2R,3S)-3-Isopropylmalate. alpha-Isopropylmalate <=> 2-Isopropylmaleate + H2O (R03968, EC 4.2.1.33). Catalysed by 3-isopropylmalate/(R)-2-methylmalate dehydratase large subunit: leuC (IRJ34_12490); 3-isopropylmalate/(R)-2-methylmalate dehydratase small subunit: leuD (IRJ34_12485). Then: (2R,3S)-3-Isopropylmalate <=> 2-Isopropylmaleate + H2O (R04001, EC 4.2.1.33). Catalysed by 3-isopropylmalate/(R)-2-methylmalate dehydratase large subunit: leuC; 3-isopropylmalate/(R)-2-methylmalate dehydratase small subunit: leuD.
(3) (2R,3S)-3-Isopropylmalate => 4-Methyl-2-oxopentanoate. (2R,3S)-3-Isopropylmalate + NAD+ <=> (2S)-2-Isopropyl-3-oxosuccinate + NADH + H+ (R04426, EC 1.1.1.85). Catalysed by 3-isopropylmalate dehydrogenase: IRJ34_12560. Then: 4-Methyl-2-oxopentanoate + CO2 <=> (2S)-2-Isopropyl-3-oxosuccinate (R01652). Non-enzymatic.

## Isoleucine biosynthesis, pyruvate => 2-oxobutanoate (module M00535, partly present)
(1) Pyruvate => (R)-2-Methylmalate. Reaction R07399. No gene is listed for this step.
(2) (R)-2-Methylmalate => 2-Methylmaleate. (R)-2-Methylmalate <=> 2-Methylmaleate + H2O (R03896, EC 4.2.1.35). Catalysed by 3-isopropylmalate/(R)-2-methylmalate dehydratase large subunit: leuC; 3-isopropylmalate/(R)-2-methylmalate dehydratase small subunit: leuD.
(3) 2-Methylmaleate => D-erythro-3-Methylmalate. 2-Methylmaleate + H2O <=> D-erythro-3-Methylmalate (R03898, EC 4.2.1.35). Catalysed by 3-isopropylmalate/(R)-2-methylmalate dehydratase large subunit: leuC; 3-isopropylmalate/(R)-2-methylmalate dehydratase small subunit: leuD.
(4) D-erythro-3-Methylmalate => 2-Oxobutanoate. 2-Oxobutanoate + CO2 + NADH + H+ <=> D-erythro-3-Methylmalate + NAD+ (R00994, EC 1.1.1.85). Catalysed by 3-isopropylmalate dehydrogenase: IRJ34_12560.

## Further reactions
  L-Aspartate => 4-Phospho-L-aspartate. ATP + L-Aspartate <=> ADP + 4-Phospho-L-aspartate (R00480, EC 2.7.2.4). Catalysed by aspartate kinase: IRJ34_02800.
  4-Phospho-L-aspartate => L-Aspartate 4-semialdehyde. L-Aspartate 4-semialdehyde + Orthophosphate + NADP+ <=> 4-Phospho-L-aspartate + NADPH + H+ (R02291, EC 1.2.1.11). Catalysed by aspartate-semialdehyde dehydrogenase: asd (IRJ34_14995).
  2-Oxoglutarate <=> L-Glutamate. L-Alanine + 2-Oxoglutarate <=> Pyruvate + L-Glutamate (R00258, EC 2.6.1.2). Catalysed by alanine-synthesizing transaminase: IRJ34_14130, IRJ34_17905.
  Links 2-Oxoglutarate + L-Phenylalanine and L-Glutamate + Phenylpyruvate. L-Phenylalanine + 2-Oxoglutarate <=> Phenylpyruvate + L-Glutamate (R00694, EC 2.6.1.1). Catalysed by aspartate aminotransferase: IRJ34_07825, IRJ34_14880.
  Links 2-Oxoglutarate + L-Tyrosine and L-Glutamate + 3-(4-Hydroxyphenyl)pyruvate. L-Tyrosine + 2-Oxoglutarate <=> 3-(4-Hydroxyphenyl)pyruvate + L-Glutamate (R00734, EC 2.6.1.1). Catalysed by aspartate aminotransferase: IRJ34_07825, IRJ34_14880.
  2-Oxoglutarate => Succinyl-CoA. 2-Oxoglutarate + CoA + NAD+ <=> Succinyl-CoA + CO2 + NADH + H+ (R08549, EC 1.2.1.105). Catalysed by dihydrolipoyl dehydrogenase: lpdA (IRJ34_08790); multifunctional 2-oxoglutarate metabolism enzyme: IRJ34_13205.
  2-Oxoadipate => Glutaryl-CoA. 2-Oxoadipate + CoA + NAD+ <=> Glutaryl-CoA + CO2 + NADH + H+ (R01933, EC 1.2.1.-). Catalysed by dihydrolipoyl dehydrogenase: lpdA.
  2-Oxoadipate <=> L-2-Aminoadipate. L-2-Aminoadipate + 2-Oxoglutarate <=> 2-Oxoadipate + L-Glutamate (R01939, EC 2.6.1.39). Catalysed by 2-aminoadipate transaminase: IRJ34_09620, IRJ34_19320.
  Pyruvate => Acetyl-CoA. Pyruvate + CoA + NAD+ <=> Acetyl-CoA + CO2 + NADH + H+ (R00209, EC 1.2.1.104). Catalysed by pyruvate dehydrogenase E1 component: aceE (IRJ34_12225), aceE (IRJ34_16640); dihydrolipoyl dehydrogenase: lpdA; pyruvate dehydrogenase E2 component (dihydrolipoyllysine-residue acetyltransferase): sucB (IRJ34_08785).
  3-Methyl-2-oxobutanoic acid => 2-Methylpropanoyl-CoA. 3-Methyl-2-oxobutanoic acid + CoA + NAD+ <=> 2-Methylpropanoyl-CoA + CO2 + NADH + H+ (R01210, EC 1.2.1.25). Catalysed by 2-oxoisovalerate dehydrogenase E1 component subunit alpha: pdhA (IRJ34_07615), IRJ34_12760, pdhA (IRJ34_15720), pdhA (IRJ34_19360); 2-oxoisovalerate dehydrogenase E1 component subunit beta: IRJ34_07620, IRJ34_12765, IRJ34_15715, IRJ34_19355; dihydrolipoyl dehydrogenase: lpdA; 2-oxoisovalerate dehydrogenase E2 component (dihydrolipoyl transacylase): IRJ34_07625, IRJ34_15710, IRJ34_19350.
  2-Oxobutanoate <=> (S)-2-Aminobutanoate. (S)-2-Aminobutanoate + 2-Oxoglutarate <=> 2-Oxobutanoate + L-Glutamate (R10991, EC 2.6.1.42). Catalysed by branched-chain amino acid aminotransferase: IRJ34_12555.
  (S)-3-Methyl-2-oxopentanoic acid => (S)-2-Methylbutanoyl-CoA. (S)-3-Methyl-2-oxopentanoic acid + CoA + NAD+ <=> (S)-2-Methylbutanoyl-CoA + CO2 + NADH + H+ (R03171, EC 1.2.1.25). Catalysed by 2-oxoisovalerate dehydrogenase E1 component subunit alpha: pdhA, IRJ34_12760; 2-oxoisovalerate dehydrogenase E1 component subunit beta: IRJ34_07620, IRJ34_12765, IRJ34_15715, IRJ34_19355; dihydrolipoyl dehydrogenase: lpdA; 2-oxoisovalerate dehydrogenase E2 component (dihydrolipoyl transacylase): IRJ34_07625, IRJ34_15710, IRJ34_19350.
  Oxaloacetate <=> L-Aspartate. L-Aspartate + 2-Oxoglutarate <=> Oxaloacetate + L-Glutamate (R00355, EC 2.6.1.1). Catalysed by aspartate aminotransferase: IRJ34_07825, IRJ34_14880.
  alpha-Isopropylmalate => (2R,3S)-3-Isopropylmalate. (2R,3S)-3-Isopropylmalate <=> alpha-Isopropylmalate (R10170, EC 4.2.1.33). Catalysed by 3-isopropylmalate/(R)-2-methylmalate dehydratase large subunit: leuC; 3-isopropylmalate/(R)-2-methylmalate dehydratase small subunit: leuD.
  (2R,3S)-3-Isopropylmalate => 4-Methyl-2-oxopentanoate. (2R,3S)-3-Isopropylmalate + NAD+ <=> 4-Methyl-2-oxopentanoate + CO2 + NADH + H+ (R10052, EC 1.1.1.85). Catalysed by 3-isopropylmalate dehydrogenase: IRJ34_12560.
  4-Methyl-2-oxopentanoate <=> L-Leucine. L-Leucine + 2-Oxoglutarate <=> 4-Methyl-2-oxopentanoate + L-Glutamate (R01090, EC 2.6.1.42). Catalysed by branched-chain amino acid aminotransferase: IRJ34_12555.
  4-Methyl-2-oxopentanoate => 3-Methylbutanoyl-CoA. 4-Methyl-2-oxopentanoate + CoA + NAD+ <=> 3-Methylbutanoyl-CoA + CO2 + NADH + H+ (R01651, EC 1.2.1.25). Catalysed by 2-oxoisovalerate dehydrogenase E1 component subunit alpha: pdhA, IRJ34_12760; 2-oxoisovalerate dehydrogenase E1 component subunit beta: IRJ34_07620, IRJ34_12765, IRJ34_15715, IRJ34_19355; dihydrolipoyl dehydrogenase: lpdA; 2-oxoisovalerate dehydrogenase E2 component (dihydrolipoyl transacylase): IRJ34_07625, IRJ34_15710, IRJ34_19350.
  L-Alanine <=> Pyruvate. L-Alanine + Glyoxylate <=> Pyruvate + Glycine (R00369, EC 2.6.1.44, 2.6.1.-). Catalysed by alanine-glyoxylate transaminase / serine-glyoxylate transaminase / serine-pyruvate transaminase: IRJ34_17430; 2-aminoadipate transaminase: IRJ34_09620, IRJ34_19320.
  2-(2'-Methylthio)ethylmalic acid <=> 3-(2'-Methylthio)ethylmalic acid (R08620, EC 4.2.1.170). Catalysed by 3-isopropylmalate/(R)-2-methylmalate dehydratase large subunit: leuC.
  Links 2-Oxo-5-methylthiopentanoic acid and Homomethionine. 2-Oxo-5-methylthiopentanoic acid + L-Amino acid <=> Homomethionine + 2-Oxo acid (R08622, EC 2.6.1.-). Catalysed by branched-chain amino acid aminotransferase: IRJ34_12555.
  2-(3'-Methylthio)propylmalic acid <=> 3-(3'-Methylthio)propylmalic acid (R08624, EC 4.2.1.170). Catalysed by 3-isopropylmalate/(R)-2-methylmalate dehydratase large subunit: leuC.
  Links 2-Oxo-6-methylthiohexanoic acid and Dihomomethionine. 2-Oxo-6-methylthiohexanoic acid + L-Amino acid <=> Dihomomethionine + 2-Oxo acid (R08626, EC 2.6.1.-). Catalysed by branched-chain amino acid aminotransferase: IRJ34_12555.
  2-(4'-Methylthio)butylmalic acid <=> 3-(4'-Methylthio)butylmalic acid (R08628, EC 4.2.1.170). Catalysed by 3-isopropylmalate/(R)-2-methylmalate dehydratase large subunit: leuC.
  2-(5'-Methylthio)pentylmalic acid <=> 3-(5'-Methylthio)pentylmalic acid (R08634, EC 4.2.1.170). Catalysed by 3-isopropylmalate/(R)-2-methylmalate dehydratase large subunit: leuC.
  2-(6'-Methylthio)hexylmalic acid <=> 3-(6'-Methylthio)hexylmalic acid (R08641, EC 4.2.1.170). Catalysed by 3-isopropylmalate/(R)-2-methylmalate dehydratase large subunit: leuC.
  2-(7'-Methylthio)heptylmalic acid <=> 3-(7'-Methylthio)heptylmalic acid (R08645, EC 4.2.1.170). Catalysed by 3-isopropylmalate/(R)-2-methylmalate dehydratase large subunit: leuC.

## Modules complete in this genome
  Valine/isoleucine biosynthesis, pyruvate => valine / 2-oxobutanoate => isoleucine (M00019)
  Ornithine biosynthesis, glutamate => ornithine (M00028)
  Citrate cycle, first carbon oxidation, oxaloacetate => 2-oxoglutarate (M00010)
  Citrate cycle, second carbon oxidation, 2-oxoglutarate => oxaloacetate (M00011)
  Leucine biosynthesis, 2-oxoisovalerate => 2-oxoisocaproate (M00432)
  Pyruvate oxidation, pyruvate => acetyl-CoA (M00307)
